Ubiquinone and other terpenoid-quinone biosynthesis in Pediococcus damnosus
Subsystem of KBase model GCF_001611135.1, a genome-scale metabolic model of Pediococcus damnosus. It holds 13 reactions and 6 genes.
The model file names no subsystems; reactions are grouped by the subsystem or pathway that their identifiers have in BiGG, VMH, KEGG or MetaCyc, so a group may be only a fragment of its pathway.

1. rxn03397_c0, EC 2.1.1.201
   S-Adenosyl-L-methionine + 2-Octaprenyl-6-methoxy-1,4-benzoquinone -> S-Adenosyl-homocysteine + H+ + 2-Octaprenyl-3-methyl-6-methoxy-1,4-benzoquinone  (cytosol)
   Genes: ADU72_RS04705
   KEGG R04990

2. 2-Octaprenyl-3-methyl-6-methoxy-1,4-benzoquinone ,NADPH2:oxygen oxidoreductase (rxn04139_c0), EC 1.14.13.-
   NADPH + O2 + H+ + 2-Octaprenyl-3-methyl-6-methoxy-1,4-benzoquinone -> H2O + NADP + 2-Octaprenyl-3-methyl-5-hydroxy-6-methoxy-1,4-benzoquinone  (cytosol)
   KEGG R06146

3. 3-demethylubiquinone-9 3-o-methyltransferase (rxn11946_c0), EC 2.1.1.64
   S-Adenosyl-L-methionine + 2-Octaprenyl-3-methyl-5-hydroxy-6-methoxy-1,4-benzoquinone -> S-Adenosyl-homocysteine + H+ + Ubiquinone-8  (cytosol)
   KEGG R05614

4. L-Tyrosine:2-oxoglutarate aminotransferase (rxn00527_c0), EC 2.6.1.1, 2.6.1.5, 2.6.1.57
   2-Oxoglutarate + L-Tyrosine <-> L-Glutamate + p-hydroxyphenylpyruvate  (cytosol)
   Genes: ADU72_RS04550 and ADU72_RS11455 and ADU72_RS04320 and ADU72_RS08855
   KEGG R00734

5. rxn04674 (rxn04674_c0), EC 2.1.1.163
   S-Adenosyl-L-methionine + Demethylphylloquinone -> S-Adenosyl-homocysteine + H+ + Vitamin K1  (cytosol)
   Genes: ADU72_RS04705
   KEGG R06859

6. all-trans-octaprenyl-diphosphate:4-hydroxybenzoate 3-octaprenyltransferase (rxn03893_c0), EC 2.5.1.-, 2.5.1.39
   4-Hydroxybenzoate + Farnesylfarnesylgeraniol -> PPi + H+ + 3-Octaprenyl-4-hydroxybenzoate  (cytosol)
   KEGG R05615

7. 3-octaprenyl-4-hydroxybenzoate carboxy-lyase (rxn03393_c0), EC 4.1.1.-
   H+ + 3-Octaprenyl-4-hydroxybenzoate -> CO2 + 2-Octaprenylphenol  (cytosol)
   Genes: ADU72_RS05765
   KEGG R04986

8. Chorismate hydroxymutase (rxn01258_c0), EC 5.4.4.2, 5.4.99.6
   Chorismate -> Isochorismate  (cytosol)
   KEGG R01717

9. S-adenosyl-L-methionine:3-(all-trans-octaprenyl)benzene-1,2-diol 2-O-methyltransferase (rxn03395_c0), EC 2.1.1.222
   S-Adenosyl-L-methionine + 2-Octaprenyl-6-hydroxyphenol -> S-Adenosyl-homocysteine + H+ + 2-Octaprenyl-6-methoxyphenol  (cytosol)
   KEGG R04988

10. trans-cinnamate,NADPH:oxygen oxidoreductase (4-hydroxylating) (rxn01611_c0), EC 1.14.13.11
   H2O + NADP + 4-Coumarate -> NADPH + O2 + H+ + (E)-Cinnamate  (cytosol)
   KEGG R02253

11. (1R,6R)-6-hydroxy-2-succinylcyclohexa-2,4-diene-1-carboxylate hydrolyase (2-succinylbenzoate-forming) (rxn02832_c0), EC 4.2.1.113
   SHCHC -> H2O + Succinylbenzoate  (cytosol)
   KEGG R04031

12. O-Succinylbenzoate:CoA ligase (AMP-forming) (rxn02831_c0), EC 6.2.1.26
   ATP + CoA + Succinylbenzoate -> PPi + AMP + H+ + Succinylbenzoyl-CoA  (cytosol)
   KEGG R04030

13. O-Succinylbenzoyl-CoA 1,4-dihydroxy-2-naphthoate-lyase (rxn02898_c0), EC 4.1.3.36
   Succinylbenzoyl-CoA -> CoA + 1-4-Dihydroxy-2-naphthoate  (cytosol)
   KEGG R04150

Genes: ADU72_RS04705, ADU72_RS04550, ADU72_RS11455, ADU72_RS04320, ADU72_RS08855, ADU72_RS05765